Aliivibrio_sp_A17_bc61_testmultiplegenomes (TheMEMOLab/SalmonMicrobialGenomeAtlas_SMGA): Phenylalanine metabolism
Organism: an organism or community that the file does not name
4 reactions and 11 genes.
The model file names no subsystems; reactions are grouped by the subsystem or pathway that their identifiers have in BiGG, VMH, KEGG or MetaCyc, so a group may be only a fragment of its pathway.

1. acetaldehyde NAD plus oxidoreductase CoA acetylating (R_rxn00171), EC 1.2.1.10
   NAD+ + CoA + Acetaldehyde <-> H+ + NADH + Acetyl-CoA  (cytosol)
   Genes: (Aliivibrio_sp._A17_bc61__testmultiplegenomes.RAST.CDS.2762 or Aliivibrio_sp._A17_bc61__testmultiplegenomes.RAST.CDS.2765 or Aliivibrio_sp._A17_bc61__testmultiplegenomes.RAST.CDS.877 or Aliivibrio_sp._A17_bc61__testmultiplegenomes.RAST.CDS.591) or Aliivibrio_sp._A17_bc61__testmultiplegenomes.RAST.CDS.591

2. L Phenylalanine 2 oxoglutarate aminotransferase (R_rxn00493), EC 2.6.1.1, 2.6.1.5, 2.6.1.57
   2-Oxoglutarate + L-Phenylalanine <-> L-Glutamate + Phenylpyruvate  (cytosol)
   Genes: Aliivibrio_sp._A17_bc61__testmultiplegenomes.RAST.CDS.699 or (Aliivibrio_sp._A17_bc61__testmultiplegenomes.RAST.CDS.1221 or Aliivibrio_sp._A17_bc61__testmultiplegenomes.RAST.CDS.3183)

3. R02601 (R_rxn01893), EC 4.2.1.80
   H2O + 2-Oxopent-4-enoate -> 4-Hydroxy-2-oxopentanoate  (cytosol)
   Genes: Aliivibrio_sp._A17_bc61__testmultiplegenomes.RAST.CDS.740

4. S 3 hydroxyacyl CoA NAD plus oxidoreductase (R_rxn04750), EC 1.1.1.157, 1.1.1.35
   4 H+ + NAD+ + (3S)-3-Hydroxyadipyl-CoA <-> NADH + 3-Oxoadipyl-CoA  (cytosol)
   Genes: Aliivibrio_sp._A17_bc61__testmultiplegenomes.RAST.CDS.1579 or Aliivibrio_sp._A17_bc61__testmultiplegenomes.RAST.CDS.2343 or Aliivibrio_sp._A17_bc61__testmultiplegenomes.RAST.CDS.1580